Pathway: Metabolic pathways - 'Nostoc azollae' 0708 (part 6 of 6)
KEGG pathway naz01100
Organism: 'Nostoc azollae' 0708 (Prokaryotes > Bacteria > Cyanobacteriota > Trichormus)
Genes are placed on KEGG's reference pathway by orthology. The organism may not use every step.
Only part of this genome's gene assignments is listed here.

Further reactions:
- Biotin <=> Biotinyl-5'-AMP. ATP + Biotin <=> Diphosphate + Biotinyl-5'-AMP (R01074, EC 6.3.4.15). Catalysed by BirA family transcriptional regulator, biotin operon repressor / biotin---[acetyl-CoA-carboxylase] ligase: Aazo_2760.
- Biotinyl-5'-AMP <=> Holo-[carboxylase]. Biotinyl-5'-AMP + Apo-[carboxylase] <=> AMP + Holo-[carboxylase] (R05145, EC 6.3.4.15). Catalysed by BirA family transcriptional regulator, biotin operon repressor / biotin---[acetyl-CoA-carboxylase] ligase: Aazo_2760.
- Starch <=> Dextrin. Starch <=> Dextrin + Maltose (R02112, EC 3.2.1.133). Catalysed by cyclomaltodextrinase / maltogenic alpha-amylase / neopullulanase: Aazo_4625.
- Cyclomaltodextrin <=> Maltodextrin. Cyclomaltodextrin + H2O <=> Maltodextrin (R03122, EC 3.2.1.54). Catalysed by cyclomaltodextrinase / maltogenic alpha-amylase / neopullulanase: Aazo_4625.
- Maltodextrin <=> Maltose. Maltodextrin + H2O <=> Maltose (R11262, EC 3.2.1.133). Catalysed by cyclomaltodextrinase / maltogenic alpha-amylase / neopullulanase: Aazo_4625.
- Maltose <=> D-Glucose. Amylose + n D-Glucose <=> n Maltose (R05196, EC 2.4.1.25). Catalysed by 4-alpha-glucanotransferase: Aazo_1186.
- 4a-Hydroxytetrahydrobiopterin <=> Dihydrobiopterin. 4a-Hydroxytetrahydrobiopterin <=> Dihydrobiopterin + H2O (R04734, EC 4.2.1.96). Catalysed by 4a-hydroxytetrahydrobiopterin dehydratase: Aazo_3734.
- Tetrahydrobiopterin <=> 7,8-Dihydrobiopterin. Tetrahydrobiopterin + NADP+ <=> 7,8-Dihydrobiopterin + NADPH + H+ (R11765, EC 1.5.1.3). Catalysed by dihydrofolate reductase: Aazo_1890.
- L-Ornithine <=> L-Proline. L-Ornithine <=> L-Proline + Ammonia (R00671, EC 4.3.1.12). Catalysed by arginine dihydrolase / ornithine cyclodeaminase: Aazo_4047.
- N-Acylsphingosine <=> Glucosylceramide. Glucosylceramide + H2O <=> D-Glucose + N-Acylsphingosine (R01498, EC 3.2.1.45). Catalysed by non-lysosomal glucosylceramidase: Aazo_0722.
- Reduced FMN <=> Prenylated FMNH2. Dimethylallyl phosphate + Reduced FMN <=> Prenylated FMNH2 + Orthophosphate (R11225, EC 2.5.1.129). Catalysed by flavin prenyltransferase: Aazo_1801.
- S-(Hydroxymethyl)glutathione <=> S-Formylglutathione. S-(Hydroxymethyl)glutathione + NAD+ <=> S-Formylglutathione + NADH + H+ (R06983, EC 1.1.1.284). Catalysed by S-(hydroxymethyl)glutathione dehydrogenase / alcohol dehydrogenase: Aazo_4639.
- S-Formylglutathione <=> Formate. S-Formylglutathione + H2O <=> Formate + Glutathione (R00527, EC 3.1.2.12). Catalysed by S-formylglutathione hydrolase: Aazo_4638.
- Propanoate <=> Propanoyl-CoA. ATP + Propanoate + CoA <=> AMP + Diphosphate + Propanoyl-CoA (R00925, EC 6.2.1.1). Catalysed by acetyl-CoA synthetase: Aazo_5037.
- Propanoate <=> Propanoyl phosphate. ATP + Propanoate <=> ADP + Propanoyl phosphate (R01353, EC 2.7.2.1). Catalysed by acetate kinase: Aazo_0354.
- myo-Inositol 4-phosphate <=> myo-Inositol. myo-Inositol 4-phosphate + H2O <=> myo-Inositol + Orthophosphate (R01186, EC 3.1.3.25). Catalysed by myo-inositol-1(or 4)-monophosphatase: Aazo_0027, Aazo_0888.
- Glycerone <=> Glycerone phosphate. Phosphoenolpyruvate + Glycerone <=> Pyruvate + Glycerone phosphate (R01012, EC 2.7.1.121). Catalysed by phosphoenolpyruvate---glycerone phosphotransferase subunit DhaK: Aazo_2074; phosphoenolpyruvate---glycerone phosphotransferase subunit DhaL: Aazo_2073.
- 4-Aminobutyraldehyde <=> 4-Aminobutanoate. 4-Aminobutyraldehyde + NADP+ + H2O <=> 4-Aminobutanoate + NADPH + H+ (R01986, EC 1.2.1.3). Catalysed by aldehyde dehydrogenase (NAD+): Aazo_2358.
- 4-Aminobutyraldehyde <=> 4-Aminobutanoate. 4-Aminobutyraldehyde + NAD+ + H2O <=> 4-Aminobutanoate + NADH + H+ (R02549, EC 1.2.1.3). Catalysed by aldehyde dehydrogenase (NAD+): Aazo_2358.
- 3,4-Dihydroxymandelaldehyde <=> 3,4-Dihydroxyphenylethyleneglycol. 3,4-Dihydroxyphenylethyleneglycol + NAD+ <=> 3,4-Dihydroxymandelaldehyde + NADH + H+ (R04880, EC 1.1.1.1). Catalysed by S-(hydroxymethyl)glutathione dehydrogenase / alcohol dehydrogenase: Aazo_4639.
- Creatinine <=> Creatine. Creatinine + H2O <=> Creatine (R01884, EC 3.5.2.10). Catalysed by creatinine amidohydrolase: Aazo_1617.
- Creatinine <=> N-Methylhydantoin. Creatinine + H2O <=> N-Methylhydantoin + Ammonia (R02922, EC 3.5.4.21). Catalysed by cytosine/creatinine deaminase: Aazo_1414.
- L-Glutamate 5-semialdehyde <=> L-Glutamate. L-Glutamate 5-semialdehyde + NAD+ + H2O <=> L-Glutamate + NADH + H+ (R00245, EC 1.2.1.88). Catalysed by RHH-type transcriptional regulator, proline utilization regulon repressor / proline dehydrogenase / delta 1-pyrroline-5-carboxylate dehydrogenase: Aazo_3142.
- 3'-Phosphoadenylyl sulfate <=> Adenylyl sulfate. 3'-Phosphoadenylyl sulfate + H2O <=> Adenylyl sulfate + Orthophosphate (R00508, EC 3.1.3.7). Catalysed by 3'(2'), 5'-bisphosphate nucleotidase: Aazo_1912.
- UDP-L-arabinose <=> UDP-L-arabinofuranose (R09009, EC 5.4.99.9). Catalysed by UDP-galactopyranose mutase: Aazo_0516.
- Raffinose <=> Melibiose. Raffinose + H2O <=> Melibiose + D-Fructose (R02410, EC 3.2.1.26). Catalysed by beta-fructofuranosidase: Aazo_4707.
- Stachyose <=> D-Gal alpha 1->6D-Gal alpha 1->6D-Glucose. Stachyose + H2O <=> D-Gal alpha 1->6D-Gal alpha 1->6D-Glucose + D-Fructose (R03635, EC 3.2.1.26). Catalysed by beta-fructofuranosidase: Aazo_4707.
- sn-Glycerol 3-phosphate <=> Glycerone phosphate. sn-Glycerol 3-phosphate + NAD+ <=> Glycerone phosphate + NADH + H+ (R00842, EC 1.1.1.94). Catalysed by glycerol-3-phosphate dehydrogenase (NAD(P)+): Aazo_0566.
- sn-Glycerol 3-phosphate <=> Glycerone phosphate. sn-Glycerol 3-phosphate + NADP+ <=> Glycerone phosphate + NADPH + H+ (R00844, EC 1.1.1.94). Catalysed by glycerol-3-phosphate dehydrogenase (NAD(P)+): Aazo_0566.
- sn-Glycerol 3-phosphate <=> 1-Acyl-sn-glycerol 3-phosphate. Acyl phosphate + sn-Glycerol 3-phosphate <=> 1-Acyl-sn-glycerol 3-phosphate + Orthophosphate (R12241, EC 2.3.1.275). Catalysed by acyl phosphate:glycerol-3-phosphate acyltransferase: Aazo_2260.
- 1,2-Diacyl-sn-glycerol <=> Phosphatidate. ATP + 1,2-Diacyl-sn-glycerol <=> ADP + Phosphatidate (R02240, EC 2.7.1.107). Catalysed by diacylglycerol kinase (ATP): Aazo_4994.
- 1,2-Diacyl-sn-glycerol <=> 3-D-Glucosyl-1,2-diacylglycerol. UDP-glucose + 1,2-Diacyl-sn-glycerol <=> UDP + 3-D-Glucosyl-1,2-diacylglycerol (R02689, EC 2.4.1.336). Catalysed by 1,2-diacylglycerol 3-beta-glucosyltransferase: Aazo_3301.
- 3-D-Glucosyl-1,2-diacylglycerol <=> 1,2-Diacyl-3-beta-D-galactosyl-sn-glycerol (R11080, EC 5.1.3.34). Catalysed by monoglucosyldiacylglycerol epimerase: Aazo_4290.
- N-Acetyl-D-glucosamine 6-phosphate <=> D-Glucosamine 6-phosphate. N-Acetyl-D-glucosamine 6-phosphate + H2O <=> D-Glucosamine 6-phosphate + Acetate (R02059, EC 3.5.1.25). Catalysed by N-acetylglucosamine-6-phosphate deacetylase: Aazo_3621.
- N-Acetyl-D-glucosamine 6-phosphate <=> N-Acetyl-D-mannosamine 6-phosphate (R02087, EC 5.1.3.9). Catalysed by N-acylglucosamine-6-phosphate 2-epimerase: Aazo_0560.
- N-Acetyl-D-glucosamine 6-phosphate <=> N-Acetylmuramic acid 6-phosphate. (R)-Lactate + N-Acetyl-D-glucosamine 6-phosphate <=> N-Acetylmuramic acid 6-phosphate + H2O (R08555, EC 4.2.1.126). Catalysed by N-acetylmuramic acid 6-phosphate etherase: Aazo_4573.
- 3-(Methylthio)propanoate <=> 1,2-Dihydroxy-5-(methylthio)pent-1-en-3-one. 1,2-Dihydroxy-5-(methylthio)pent-1-en-3-one + Oxygen <=> 3-(Methylthio)propanoate + Formate + CO (R07363, EC 1.13.11.53). Catalysed by 1,2-dihydroxy-3-keto-5-methylthiopentene dioxygenase: Aazo_0775.
- CDP-diacylglycerol <=> Phosphatidylglycerophosphate. CDP-diacylglycerol + sn-Glycerol 3-phosphate <=> CMP + Phosphatidylglycerophosphate (R01801, EC 2.7.8.5). Catalysed by CDP-diacylglycerol---glycerol-3-phosphate 3-phosphatidyltransferase: Aazo_2693.
- Phosphatidylglycerophosphate <=> Phosphatidylglycerol. Phosphatidylglycerophosphate + H2O <=> Phosphatidylglycerol + Orthophosphate (R02029, EC 3.1.3.27). Catalysed by phosphatidylglycerophosphatase: Aazo_4150.
- D-Glucose 6-phosphate <=> D-Glucose. ATP + D-Glucose <=> ADP + D-Glucose 6-phosphate (R00299, EC 2.7.1.2). Catalysed by glucokinase: Aazo_0771; glucokinase: Aazo_1566.
- D-Glucose 6-phosphate <=> D-Fructose 6-phosphate (R00771, EC 5.3.1.9). Catalysed by glucose-6-phosphate isomerase: Aazo_2767.
- Cys-Gly <=> Glycine + L-Cysteine. Cys-Gly + H2O <=> L-Cysteine + Glycine (R00899, EC 3.4.11.1, 3.4.11.2). Catalysed by leucyl aminopeptidase: Aazo_2018; aminopeptidase N: Aazo_3784.
- R-S-Cysteinylglycine <=> S-Substituted L-cysteine. R-S-Cysteinylglycine + H2O <=> S-Substituted L-cysteine + Glycine (R04951, EC 3.4.11.1, 3.4.11.2). Catalysed by leucyl aminopeptidase: Aazo_2018; aminopeptidase N: Aazo_3784.
- Glutathione disulfide <=> Glutathione. 2 Glutathione + NADP+ <=> Glutathione disulfide + NADPH + H+ (R00115, EC 1.8.1.7). Catalysed by glutathione reductase (NADPH): Aazo_3039.
- 4-Hydroxy-2-oxoglutarate <=> Glyoxylate. 4-Hydroxy-2-oxoglutarate <=> Pyruvate + Glyoxylate (R00470, EC 4.1.3.42). Catalysed by 2-dehydro-3-deoxyphosphogluconate aldolase / (4S)-4-hydroxy-2-oxoglutarate aldolase: Aazo_0527.
- L-Asparagine <=> L-Aspartate. L-Asparagine + H2O <=> L-Aspartate + Ammonia (R00485, EC 3.5.1.1). Catalysed by L-asparaginase: Aazo_2513; L-asparaginase / beta-aspartyl-peptidase: Aazo_2350.
- ITP <=> IMP. ITP + H2O <=> IMP + Diphosphate (R00720, EC 3.6.1.66). Catalysed by XTP/dITP diphosphohydrolase: Aazo_0037.
- ITP <=> IDP. ATP + IDP <=> ADP + ITP (R00722, EC 2.7.4.6). Catalysed by nucleoside-diphosphate kinase: Aazo_1845.
- Ethanol <=> Acetaldehyde. Ethanol + NAD+ <=> Acetaldehyde + NADH + H+ (R00754, EC 1.1.1.1). Catalysed by S-(hydroxymethyl)glutathione dehydrogenase / alcohol dehydrogenase: Aazo_4639.
- ADP-ribose <=> D-Ribose 5-phosphate. ADP-ribose + H2O <=> AMP + D-Ribose 5-phosphate (R01054, EC 3.6.1.13, 3.6.1.-). Catalysed by ADP-ribose diphosphatase: Aazo_4700.
- Acyl-[acyl-carrier protein] <=> trans-2,3-Dehydroacyl-[acyl-carrier protein]. Acyl-[acyl-carrier protein] + NADP+ <=> trans-2,3-Dehydroacyl-[acyl-carrier protein] + NADPH + H+ (R01404, EC 1.3.1.10). Catalysed by enoyl-[acyl-carrier protein] reductase I: Aazo_1064.
- 5-Methylcytosine <=> Thymine. 5-Methylcytosine + H2O <=> Thymine + Ammonia (R01411, EC 3.5.4.1). Catalysed by cytosine/creatinine deaminase: Aazo_1414.
- Deoxycytidine <=> dCMP. dCMP + H2O <=> Deoxycytidine + Orthophosphate (R01664, EC 3.1.3.5). Catalysed by 5'/3'-nucleotidase: Aazo_3256.
- Pyridoxal <=> Pyridoxine. Pyridoxine + NADP+ <=> Pyridoxal + NADPH + H+ (R01708, EC 1.1.1.65). Catalysed by pyridoxine 4-dehydrogenase: Aazo_3297.
- Pyridoxal <=> Pyridoxamine. Pyridoxamine + H2O + Oxygen <=> Pyridoxal + Ammonia + Hydrogen peroxide (R01710, EC 1.4.3.5). Catalysed by pyridoxamine 5'-phosphate oxidase: Aazo_1850.
- Pyridoxal <=> Pyridoxine. Pyridoxine + Oxygen <=> Pyridoxal + Hydrogen peroxide (R01711, EC 1.4.3.5). Catalysed by pyridoxamine 5'-phosphate oxidase: Aazo_1850.
- (R)-S-Lactoylglutathione <=> (R)-Lactate. (R)-S-Lactoylglutathione + H2O <=> Glutathione + (R)-Lactate (R01736, EC 3.1.2.6). Catalysed by hydroxyacylglutathione hydrolase: Aazo_2898.
- Imidazole-4-acetaldehyde <=> Imidazole-4-acetate. Imidazole-4-acetaldehyde + NAD+ + H2O <=> Imidazole-4-acetate + NADH + H+ (R04065, EC 1.2.1.3). Catalysed by aldehyde dehydrogenase (NAD+): Aazo_2358.
- Nicotinamide-beta-riboside <=> Nicotinamide D-ribonucleotide. Nicotinamide D-ribonucleotide + H2O <=> Nicotinamide-beta-riboside + Orthophosphate (R02323, EC 3.1.3.5). Catalysed by 5'/3'-nucleotidase: Aazo_3256.
- Nicotinamide D-ribonucleotide <=> NAD+. ATP + Nicotinamide D-ribonucleotide <=> Diphosphate + NAD+ (R00137, EC 2.7.7.18). Catalysed by nicotinate-nucleotide adenylyltransferase: Aazo_0814.
- Bilirubin <=> Biliverdin. Bilirubin + NAD+ <=> Biliverdin + NADH + H+ (R02391, EC 1.3.1.24). Catalysed by biliverdin reductase: Aazo_0182.
- Bilirubin <=> Biliverdin. Bilirubin + NADP+ <=> Biliverdin + NADPH + H+ (R02393, EC 1.3.1.24). Catalysed by biliverdin reductase: Aazo_0182.
- Deoxyuridine <=> dUMP. dUMP + H2O <=> Deoxyuridine + Orthophosphate (R02102, EC 3.1.3.5). Catalysed by 5'/3'-nucleotidase: Aazo_3256.
- (R)-S-Lactoylglutathione <=> Methylglyoxal. (R)-S-Lactoylglutathione <=> Glutathione + Methylglyoxal (R02530, EC 4.4.1.5). Catalysed by lactoylglutathione lyase: Aazo_1202.
- beta-D-Fructose 6-phosphate <=> alpha-D-Glucose 6-phosphate. alpha-D-Glucose 6-phosphate <=> beta-D-Fructose 6-phosphate (R02740, EC 5.3.1.9). Catalysed by glucose-6-phosphate isomerase: Aazo_2767.
- 2-Deoxy-D-ribose 5-phosphate <=> D-Glyceraldehyde 3-phosphate. 2-Deoxy-D-ribose 5-phosphate <=> D-Glyceraldehyde 3-phosphate + Acetaldehyde (R01066, EC 4.1.2.4). Catalysed by deoxyribose-phosphate aldolase: Aazo_2538.
- 3-Oxoacyl-[acyl-carrier protein] <=> (3R)-3-Hydroxyacyl-[acyl-carrier protein]. (3R)-3-Hydroxyacyl-[acyl-carrier protein] + NADP+ <=> 3-Oxoacyl-[acyl-carrier protein] + NADPH + H+ (R02767, EC 1.1.1.100). Catalysed by 3-oxoacyl-[acyl-carrier protein] reductase: Aazo_1105.
- (3R)-3-Hydroxyacyl-[acyl-carrier protein] <=> trans-2,3-Dehydroacyl-[acyl-carrier protein]. (3R)-3-Hydroxyacyl-[acyl-carrier protein] <=> trans-2,3-Dehydroacyl-[acyl-carrier protein] + H2O (R10208, EC 4.2.1.59). Catalysed by 3-hydroxyacyl-[acyl-carrier-protein] dehydratase: Aazo_3739.
- UDP-N-acetylmuramoyl-L-alanine <=> UDP-N-acetylmuramoyl-L-alanyl-D-glutamate. ATP + UDP-N-acetylmuramoyl-L-alanine + D-Glutamate <=> ADP + Orthophosphate + UDP-N-acetylmuramoyl-L-alanyl-D-glutamate (R02783, EC 6.3.2.9). Catalysed by UDP-N-acetylmuramoylalanine--D-glutamate ligase: Aazo_2985.
- UDP-N-acetylmuramoyl-L-alanyl-gamma-D-glutamyl-L-lysine <=> UDPMurNAc(oyl-L-Ala-D-gamma-Glu-L-Lys-D-Ala-D-Ala). ATP + UDP-N-acetylmuramoyl-L-alanyl-gamma-D-glutamyl-L-lysine + D-Alanyl-D-alanine <=> ADP + Orthophosphate + UDPMurNAc(oyl-L-Ala-D-gamma-Glu-L-Lys-D-Ala-D-Ala) (R04573, EC 6.3.2.10). Catalysed by UDP-N-acetylmuramoyl-tripeptide--D-alanyl-D-alanine ligase: Aazo_0537.
- UDPMurNAc(oyl-L-Ala-D-gamma-Glu-L-Lys-D-Ala-D-Ala) <=> MurAc(oyl-L-Ala-D-gamma-Glu-L-Lys-D-Ala-D-Ala)-diphospho-undecaprenol. UDPMurNAc(oyl-L-Ala-D-gamma-Glu-L-Lys-D-Ala-D-Ala) + di-trans,poly-cis-Undecaprenyl phosphate <=> UMP + MurAc(oyl-L-Ala-D-gamma-Glu-L-Lys-D-Ala-D-Ala)-diphospho-undecaprenol (R05629, EC 2.7.8.13). Catalysed by phospho-N-acetylmuramoyl-pentapeptide-transferase: Aazo_0702.
- MurAc(oyl-L-Ala-D-gamma-Glu-L-Lys-D-Ala-D-Ala)-diphospho-undecaprenol <=> Undecaprenyl-diphospho-N-acetylmuramoyl-(N-acetylglucosamine)-L-alanyl-gamma-D-glutamyl-L-lysyl-D-alanyl-D-alanine. MurAc(oyl-L-Ala-D-gamma-Glu-L-Lys-D-Ala-D-Ala)-diphospho-undecaprenol + UDP-N-acetyl-alpha-D-glucosamine <=> Undecaprenyl-diphospho-N-acetylmuramoyl-(N-acetylglucosamine)-L-alanyl-gamma-D-glutamyl-L-lysyl-D-alanyl-D-alanine + UDP (R05662, EC 2.4.1.227). Catalysed by UDP-N-acetylglucosamine--N-acetylmuramyl-(pentapeptide) pyrophosphoryl-undecaprenol N-acetylglucosamine transferase: Aazo_3601.
- Undecaprenyl-diphospho-N-acetylmuramoyl-(N-acetylglucosamine)-L-alanyl-gamma-D-glutamyl-L-lysyl-D-alanyl-D-alanine <=> Undecaprenyl-diphospho-N-acetylmuramoyl-(N-acetylglucosamine)-L-alanyl-D-isoglutaminyl-L-lysyl-D-alanyl-D-alanine. ATP + Undecaprenyl-diphospho-N-acetylmuramoyl-(N-acetylglucosamine)-L-alanyl-gamma-D-glutamyl-L-lysyl-D-alanyl-D-alanine + Ammonia <=> ADP + Orthophosphate + Undecaprenyl-diphospho-N-acetylmuramoyl-(N-acetylglucosamine)-L-alanyl-D-isoglutaminyl-L-lysyl-D-alanyl-D-alanine (R05030, EC 6.3.5.13). Catalysed by lipid II isoglutaminyl synthase (glutamine-hydrolysing): Aazo_4133; lipid II isoglutaminyl synthase (glutamine-hydrolysing): Aazo_0514.
- XTP <=> Xanthosine 5'-phosphate. XTP + H2O <=> Xanthosine 5'-phosphate + Diphosphate (R02720, EC 3.6.1.66). Catalysed by XTP/dITP diphosphohydrolase: Aazo_0037.
- Pantetheine <=> Pantetheine 4'-phosphate. ATP + Pantetheine <=> ADP + Pantetheine 4'-phosphate (R02971, EC 2.7.1.33). Catalysed by type III pantothenate kinase: Aazo_1164.
- N-Formyl-L-aspartate <=> L-Aspartate. N-Formyl-L-aspartate + H2O <=> Formate + L-Aspartate (R00526, EC 3.5.1.15). Catalysed by aspartoacylase: Aazo_3116.
- UDP-N-acetylmuramoyl-L-alanine <=> UDP-N-acetylmuramate. ATP + UDP-N-acetylmuramate + L-Alanine <=> ADP + Orthophosphate + UDP-N-acetylmuramoyl-L-alanine (R03193, EC 6.3.2.8). Catalysed by UDP-N-acetylmuramate--alanine ligase: Aazo_0815.
- 4-Trimethylammoniobutanal <=> 4-Trimethylammoniobutanoate. 4-Trimethylammoniobutanal + NAD+ + H2O <=> 4-Trimethylammoniobutanoate + NADH + H+ (R03283, EC 1.2.1.3). Catalysed by aldehyde dehydrogenase (NAD+): Aazo_2358.
- 3'-AMP <=> Adenosine. 3'-AMP + H2O <=> Adenosine + Orthophosphate (R01562, EC 3.1.3.6). Catalysed by 5'/3'-nucleotidase: Aazo_3256.
- 3'-UMP <=> Uridine. 3'-UMP + H2O <=> Uridine + Orthophosphate (R01877, EC 3.1.3.6). Catalysed by 5'/3'-nucleotidase: Aazo_3256.
- Carbamate <=> Carbamoyl phosphate. ATP + Carbamate <=> ADP + Carbamoyl phosphate (R01395, EC 6.3.5.5). Catalysed by carbamoyl-phosphate synthase large subunit: Aazo_0571; carbamoyl-phosphate synthase small subunit: Aazo_2282.
- L-Selenocysteine <=> L-Alanine + Hydrogen selenide. L-Selenocysteine + Reduced acceptor <=> Hydrogen selenide + L-Alanine + Acceptor (R03599, EC 4.4.1.16). Catalysed by cysteine desulfurase / selenocysteine lyase: Aazo_0799.
- Glutaminyl-tRNA <=> L-Glutamyl-tRNA(Gln). Glutaminyl-tRNA + L-Glutamate + Orthophosphate + ADP <=> L-Glutamyl-tRNA(Gln) + L-Glutamine + ATP + H2O (R03905, EC 6.3.5.7). Catalysed by aspartyl-tRNA(Asn)/glutamyl-tRNA(Gln) amidotransferase subunit A: Aazo_4434; aspartyl-tRNA(Asn)/glutamyl-tRNA(Gln) amidotransferase subunit B: Aazo_4363; aspartyl-tRNA(Asn)/glutamyl-tRNA(Gln) amidotransferase subunit C: Aazo_4207.
- 3'-CMP <=> Cytidine. 3'-CMP + H2O <=> Cytidine + Orthophosphate (R02370, EC 3.1.3.6). Catalysed by 5'/3'-nucleotidase: Aazo_3256.
- 5-Hydroxyindoleacetaldehyde <=> 5-Hydroxyindoleacetate. 5-Hydroxyindoleacetaldehyde + NAD+ + H2O <=> 5-Hydroxyindoleacetate + H+ + NADH (R04903, EC 1.2.1.3). Catalysed by aldehyde dehydrogenase (NAD+): Aazo_2358.
- Selenohomocysteine <=> L-Selenomethionine. Selenohomocysteine + 5-Methyltetrahydropteroyltri-L-glutamate <=> L-Selenomethionine + Tetrahydropteroyltri-L-glutamate (R09365, EC 2.1.1.13). Catalysed by 5-methyltetrahydrofolate--homocysteine methyltransferase: Aazo_1661.
- L-Selenomethionine <=> Selenomethionyl-tRNA(Met). ATP + L-Selenomethionine + tRNA(Met) <=> AMP + Diphosphate + Selenomethionyl-tRNA(Met) (R04773, EC 6.1.1.10). Catalysed by methionyl-tRNA synthetase: Aazo_4858.
- Guanosine 3'-phosphate <=> Guanosine. Guanosine 3'-phosphate + H2O <=> Guanosine + Orthophosphate (R02148, EC 3.1.3.6). Catalysed by 5'/3'-nucleotidase: Aazo_3256.
- trans-3-Chloroacrylic acid <=> trans-3-Chloroallyl aldehyde. trans-3-Chloroallyl aldehyde + H2O <=> trans-3-Chloroacrylic acid + 2 H+ (R05237, EC 1.2.1.3). Catalysed by aldehyde dehydrogenase (NAD+): Aazo_2358.
- trans-3-Chloroallyl aldehyde <=> trans-3-Chloro-2-propene-1-ol. trans-3-Chloro-2-propene-1-ol + NAD+ <=> trans-3-Chloroallyl aldehyde + NADH + H+ (R05233, EC 1.1.1.1). Catalysed by S-(hydroxymethyl)glutathione dehydrogenase / alcohol dehydrogenase: Aazo_4639.
- cis-3-Chloroacrylic acid <=> cis-3-Chloroallyl aldehyde. cis-3-Chloroallyl aldehyde + H2O <=> cis-3-Chloroacrylic acid + 2 H+ (R05238, EC 1.2.1.3). Catalysed by aldehyde dehydrogenase (NAD+): Aazo_2358.
- cis-3-Chloroallyl aldehyde <=> cis-3-Chloro-2-propene-1-ol. cis-3-Chloro-2-propene-1-ol + NAD+ <=> cis-3-Chloroallyl aldehyde + NADH + H+ (R05234, EC 1.1.1.1). Catalysed by S-(hydroxymethyl)glutathione dehydrogenase / alcohol dehydrogenase: Aazo_4639.
- Chloroacetic acid <=> Chloroacetaldehyde. Chloroacetaldehyde + NAD+ + H2O <=> Chloroacetic acid + NADH + H+ (R05286, EC 1.2.1.3). Catalysed by aldehyde dehydrogenase (NAD+): Aazo_2358.
- Cobalt-precorrin 3 <=> Cobalt-precorrin 4. Cobalt-precorrin 3 + S-Adenosyl-L-methionine <=> Cobalt-precorrin 4 + S-Adenosyl-L-homocysteine (R05809, EC 2.1.1.131). Catalysed by cobalt-precorrin 5A hydrolase / cobalt-factor III methyltransferase / precorrin-3B C17-methyltransferase: Aazo_0124.
- (R)-Lipoate <=> Lipoyl-AMP. ATP + (R)-Lipoate <=> Diphosphate + Lipoyl-AMP (R07770, EC 6.3.1.20). Catalysed by lipoate---protein ligase: Aazo_3177.
- Chlorophyll b <=> Chlorophyllide b. Chlorophyllide b + Phytyl diphosphate <=> Chlorophyll b + Diphosphate (R09067, EC 2.5.1.62). Catalysed by chlorophyll/bacteriochlorophyll a synthase: Aazo_0020.
- L-Allothreonine <=> L-2-Amino-3-oxobutanoic acid. L-Allothreonine + NADP+ <=> L-2-Amino-3-oxobutanoic acid + NADPH + H+ (R10851, EC 1.1.1.381). Catalysed by 3-hydroxy acid dehydrogenase / malonic semialdehyde reductase: Aazo_3599.
- gamma-L-Glutamyl-L-2-aminobutyrate <=> Ophthalmate. ATP + gamma-L-Glutamyl-L-2-aminobutyrate + Glycine <=> ADP + Orthophosphate + Ophthalmate (R10994, EC 6.3.2.3). Catalysed by glutathione synthase: Aazo_1904.
- (R)-Lipoate <=> Enzyme N6-(lipoyl)lysine. ATP + (R)-Lipoate + [Lipoyl-carrier protein]-L-lysine <=> Protein N6-(lipoyl)lysine + AMP + Diphosphate (R11143, EC 6.3.1.20). Catalysed by lipoate---protein ligase: Aazo_3177.
- Acyl-[acyl-carrier protein] <=> Acyl phosphate. Acyl-[acyl-carrier protein] + Orthophosphate <=> Acyl phosphate + Acyl-carrier protein (R12240, EC 2.3.1.274). Catalysed by phosphate acyltransferase: Aazo_2017.
- (R)-Lipoate <=> Lipoylprotein. ATP + (R)-Lipoate + Glycine cleavage system H <=> Lipoylprotein + AMP + Diphosphate (R12433, EC 6.3.1.20). Catalysed by lipoate---protein ligase: Aazo_3177.
- Dihydrolipoate <=> Dihydrolipoyl-AMP. ATP + Dihydrolipoate <=> Dihydrolipoyl-AMP + Diphosphate (R12434). Catalysed by lipoate---protein ligase: Aazo_3177.

Other genes on the map:
- Aazo_2432: allophycocyanin alpha subunit [K02092]
- Aazo_2433: allophycocyanin beta subunit [K02093]
- Aazo_2434: phycobilisome core linker protein [K02094]
- Aazo_3655: allophycocyanin-B [K02095]
- Aazo_2430: phycobilisome core-membrane linker protein [K02096]
- Aazo_3714: phycobilisome core component [K02097]
- Aazo_3333: F-type H+-transporting ATPase subunit a [K02108]
- Aazo_3334: F-type H+-transporting ATPase subunit c [K02110]
- Aazo_3338: F-type H+/Na+-transporting ATPase subunit alpha [K02111; EC 7.1.2.2, 7.2.2.1]
- Aazo_1939: F-type H+/Na+-transporting ATPase subunit beta [K02112; EC 7.1.2.2, 7.2.2.1]
- Aazo_3337: F-type H+-transporting ATPase subunit delta [K02113]
- Aazo_1938: F-type H+-transporting ATPase subunit epsilon [K02114]
- Aazo_3339: F-type H+-transporting ATPase subunit gamma [K02115]
- Aazo_3659: Cytochrome-c oxidase [K02274; EC 7.1.1.9]
- Aazo_2641: cytochrome c oxidase, subunit II [K02275; EC 7.1.1.9]
- Aazo_3488: phycocyanin alpha chain [K02284]
- Aazo_3489: phycocyanin beta chain [K02285]
- Aazo_3487: phycocyanin-associated rod linker protein [K02286]
- Aazo_3486: phycocyanin-associated, rod [K02287]
- Aazo_3485: phycocyanobilin lyase subunit alpha [K02288; EC 4.4.1.32]
- Aazo_3484: phycocyanobilin lyase subunit beta [K02289; EC 4.4.1.32]
- Aazo_3481: Phycobilisome linker polypeptide [K02290]
- Aazo_3483: Phycobilisome linker polypeptide [K02290]
- Aazo_4443: glucosamine-6-phosphate deaminase [K02564; EC 3.5.99.6]
- Aazo_0296: phycoerythrocyanin alpha chain [K02628]
- Aazo_0297: phycoerythrocyanin beta chain [K02629]
- Aazo_0294: phycoerythrocyanin alpha-cysteine-84 phycoviolobilin lyase/isomerase subunit PecE [K02631; EC 4.4.1.31]
- Aazo_0293: phycoerythrocyanin alpha-cysteine-84 phycoviolobilin lyase/isomerase subunit PecF [K02632; EC 4.4.1.31]
- Aazo_1959: apocytochrome f [K02634]
- Aazo_1703: cytochrome b6 [K02635]
- Aazo_1702: cytochrome b6-f complex subunit 4 [K02637]
- Aazo_0960: plastocyanin [K02638]
- Aazo_2141: cytochrome b6-f complex subunit 5 [K02640]
- Aazo_4840: ferredoxin--NADP+ reductase [K02641; EC 1.18.1.2]
- Aazo_5180: cytochrome b6-f complex subunit 6 [K02642]
- Aazo_2503: cytochrome b6-f complex subunit 7 [K02643]
- Aazo_3593: photosystem I subunit II [K02692]
- Aazo_3430: photosystem I subunit IV [K02693]
- Aazo_4978: photosystem I subunit III [K02694]
- Aazo_1233: photosystem I subunit VIII [K02696]
- Aazo_4979: photosystem I subunit IX [K02697]
- Aazo_4980: photosystem I subunit XI [K02699]
- Aazo_4095: photosystem I subunit XII [K02700]
- Aazo_2200: photosystem I 4.8kDa protein [K02702]
- Aazo_4113: photosystem II CP47 chlorophyll apoprotein [K02704]
- Aazo_1060: photosystem II CP43 chlorophyll apoprotein [K02705]
- Aazo_1237: photosystem II cytochrome b559 subunit alpha [K02707]
- Aazo_1236: photosystem II cytochrome b559 subunit beta [K02708]
- Aazo_1921: photosystem II PsbH protein [K02709]
- Aazo_1723: photosystem II PsbI protein [K02710]
- Aazo_1234: photosystem II PsbJ protein [K02711]
- Aazo_0504: photosystem II PsbK protein [K02712]
- Aazo_0502: photosystem II PsbM protein [K02714]
- Aazo_1898: photosystem II oxygen-evolving enhancer protein 1 [K02716]
- Aazo_0096: photosystem II oxygen-evolving enhancer protein 2 [K02717]
- Aazo_4112: photosystem II PsbT protein [K02718]
- Aazo_0450: photosystem II PsbU protein [K02719]
- Aazo_0961: photosystem II cytochrome c550 [K02720]
- Aazo_0054: photosystem II PsbX protein [K02722]
- Aazo_0326: photosystem II PsbY protein [K02723]
- Aazo_4295: photosystem II PsbZ protein [K02724]
- Aazo_3955: cell division protein FtsI (penicillin-binding protein 3) [K03587; EC 3.4.16.4]
- Aazo_0201: cytochrome b6-f complex subunit 8 [K03689]
- Aazo_5049: NADH:quinone reductase (non-electrogenic) [K03885; EC 1.6.5.9]
- Aazo_4703: penicillin-binding protein, 1A family [K05366; EC 2.4.99.28, 3.4.16.4]
- Aazo_3931: penicillin-binding protein 2 [K05515; EC 3.4.16.4]
- Aazo_4861: serine-type D-Ala-D-Ala carboxypeptidase/endopeptidase (penicillin-binding protein 4) [K07259; EC 3.4.16.4, 3.4.21.-]
- Aazo_3932: zinc D-Ala-D-Ala carboxypeptidase [K07260; EC 3.4.17.14]
- Aazo_0193: photosystem II Psb27 protein [K08902]
- Aazo_0705: photosystem II 13kDa protein [K08903]

Modules complete in this genome:
- Lysine biosynthesis, DAP aminotransferase pathway, aspartate => lysine (M00527)
- Cysteine biosynthesis, serine => cysteine (M00021)
- Tryptophan biosynthesis, chorismate => tryptophan (M00023)
- Ornithine biosynthesis, glutamate => ornithine (M00028)
- De novo purine biosynthesis, PRPP + glutamine => IMP (M00048)
- Adenine ribonucleotide biosynthesis, IMP => ADP,ATP (M00049)
- Guanine ribonucleotide biosynthesis, IMP => GDP,GTP (M00050)
- Pyrimidine ribonucleotide biosynthesis, UMP => UDP/UTP,CDP/CTP (M00052)
- beta-Oxidation, acyl-CoA synthesis (M00086)
- NAD(P)H:quinone oxidoreductase, chloroplasts and cyanobacteria (M00145)
- Citrate cycle, first carbon oxidation, oxaloacetate => 2-oxoglutarate (M00010)
- Glycolysis, core module involving three-carbon compounds (M00002)
- PRPP biosynthesis, ribose-5P => PRPP (M00005)
- Pentose phosphate pathway, oxidative phase, glucose-6P => ribulose-5P (M00006)
- NAD biosynthesis, aspartate => quinolinate => NAD (M00115)
- Pentose phosphate pathway, non-oxidative phase, fructose-6P => ribose-5P (M00007)
- Proline biosynthesis, glutamate => proline (M00015)
- Threonine biosynthesis, aspartate => homoserine => threonine (M00018)
- Coenzyme A biosynthesis, pantothenate => CoA (M00120)
- Heme biosynthesis, plants and bacteria, glutamate => heme (M00121)
- C5 isoprenoid biosynthesis, non-mevalonate pathway (M00096)
- Cytochrome c oxidase, prokaryotes (M00155)
- Glycine cleavage system (M00621)
- F-type ATPase, prokaryotes and chloroplasts (M00157)
- Cytochrome b6f complex (M00162)
- Leucine biosynthesis, 2-oxoisovalerate => 2-oxoisocaproate (M00432)
- Fatty acid biosynthesis, initiation (M00082)
- Fatty acid biosynthesis, elongation (M00083)
- Photosystem II (M00161)
- Pyruvate oxidation, pyruvate => acetyl-CoA (M00307)
- Reductive pentose phosphate cycle (Calvin cycle) (M00165)
- Nitrogen fixation, nitrogen => ammonia (M00175)
- Arginine biosynthesis, ornithine => arginine (M00844)
- Glycogen biosynthesis, glucose-1P => glycogen/starch (M00854)
- Lipoic acid biosynthesis, plants and bacteria, octanoyl-ACP => dihydrolipoyl-E2/H (M00881)
- Proline degradation, proline => glutamate (M00970)
- Phylloquinone biosynthesis, chorismate (+ phytyl-PP) => phylloquinol (M00932)
- UDP-GlcNAc biosynthesis, prokaryotes, Fru-6P => UDP-GlcNAc (M00909)
- Biotin biosynthesis, BioU pathway, pimeloyl-ACP/CoA => biotin (M00950)
- UDP-MurNAc biosynthesis, Fru-6P => UDP-MurNAc (M00995)
- GDP-L-Fuc biosynthesis, GDP-Man => GDP-L-Fuc (M01016)
- PreQ1 biosynthesis, GTP => 7-Aminomethyl-7-deazaguanine (M00988)
- Sulfoquinovosyldiacylglycerol (SQDG) biosynthesis, glucose-1P => SQDG (M01048)
- Ornithine-ammonia cycle (M00978)
- UDP-Galf biosynthesis, UDP-Glc => UDP-Galf (M01004)
- Zeaxanthin biosynthesis, lycopene => beta-carotene => zeaxanthin (M01045)
- GDP-Man biosynthesis, Fru-6P => GDP-Man (M01000)

Related pathways:
- Glycolysis / Gluconeogenesis; Citrate cycle (TCA cycle); Pentose phosphate pathway; Pentose and glucuronate interconversions; Fructose and mannose metabolism; Galactose metabolism; Ascorbate and aldarate metabolism; Fatty acid biosynthesis; Fatty acid degradation; Ubiquinone and other terpenoid-quinone biosynthesis; Oxidative phosphorylation; Photosynthesis; Photosynthesis - antenna proteins; Arginine biosynthesis; Purine metabolism; Pyrimidine metabolism; Alanine, aspartate and glutamate metabolism; Glycine, serine and threonine metabolism; Monobactam biosynthesis; Cysteine and methionine metabolism; Valine, leucine and isoleucine degradation; Valine, leucine and isoleucine biosynthesis; Lysine biosynthesis; Lysine degradation; Arginine and proline metabolism; Carbapenem biosynthesis; Histidine metabolism; Tyrosine metabolism; Phenylalanine metabolism; Tryptophan metabolism; Phenylalanine, tyrosine and tryptophan biosynthesis; Novobiocin biosynthesis; beta-Alanine metabolism; Taurine and hypotaurine metabolism; Selenocompound metabolism; Cyanoamino acid metabolism; D-Amino acid metabolism; Glutathione metabolism; Starch and sucrose metabolism; Other glycan degradation; Other types of O-glycan biosynthesis; Mannose type O-glycan biosynthesis; Amino sugar and nucleotide sugar metabolism; Streptomycin biosynthesis; Polyketide sugar unit biosynthesis; Lipopolysaccharide biosynthesis; O-Antigen nucleotide sugar biosynthesis; O-Antigen repeat unit biosynthesis; Exopolysaccharide biosynthesis; Peptidoglycan biosynthesis; Teichoic acid biosynthesis; Glycerolipid metabolism; Inositol phosphate metabolism; Glycerophospholipid metabolism; Sphingolipid metabolism; Pyruvate metabolism; Chloroalkane and chloroalkene degradation; Naphthalene degradation; Aminobenzoate degradation; Glyoxylate and dicarboxylate metabolism; Propanoate metabolism; Styrene degradation; Butanoate metabolism; C5-Branched dibasic acid metabolism; One carbon pool by folate; Methane metabolism; Carbon fixation in photosynthetic organisms; Thiamine metabolism; Riboflavin metabolism; Vitamin B6 metabolism; Nicotinate and nicotinamide metabolism; Pantothenate and CoA biosynthesis; Biotin metabolism; Lipoic acid metabolism; Folate biosynthesis; Porphyrin metabolism; Terpenoid backbone biosynthesis; Carotenoid biosynthesis; Nitrogen metabolism; Sulfur metabolism
